EMBL GEMs Bifidobacterium animalis subsp lactis DSM 10140: Methionine Metabolism
Organism: Bifidobacterium animalis subsp lactis DSM 10140
22 reactions and 16 genes.
The model file names no subsystems; reactions are grouped by the subsystem or pathway that their identifiers have in BiGG, VMH, KEGG or MetaCyc, so a group may be only a fragment of its pathway.

reaction | equation | compartment | EC | gene rule | PMID
Homoserine O trans acetylase | Acetyl-CoA + L-Homoserine ⇌ Coenzyme A + O Acetyl L homoserine | cytosol | 2.3.1.31 | WP_004217656.1 or WP_004219169.1 | -
O acetylhomoserine  thiol  lyase | Hydrogen sulfide + O Acetyl L homoserine → Acetate + H+ + L-Homocysteine | cytosol | 2.5.1.49 | WP_004217656.1 or WP_004268678.1 or WP_004268679.1 or WP_004268811.1 or WP_012619712.1 | -
Cystathionine beta synthase | L-Homocysteine + L-Serine → L-Cystathionine + H2O | cytosol | 4.2.1.22 | WP_004218807.1 | -
Cystathionine g lyase | L-Cystathionine + H2O → 2-Oxobutanoate + L-Cysteine + Ammonium | cytosol | 4.4.1.1 | WP_004268678.1 | -
Metb1 | L-Cysteine + O Acetyl L homoserine → Acetate + L-Cystathionine + H+ | cytosol | 2.5.1.48 | WP_004268678.1 | -
Cystathionine b-lyase | L-Cystathionine + H2O → L-Homocysteine + Ammonium + Pyruvate | cytosol | 4.4.1.8 | WP_004217642.1 or WP_004217802.1 or WP_004268678.1 or WP_004268679.1 or WP_077385089.1 | -
Homocysteine S-methyltransferase | S-Adenosyl-L-methionine + L-Homocysteine → S-Adenosyl-L-homocysteine + H+ + L-Methionine | cytosol | 2.1.1.10 | - | -
S-adenosylhomocysteine nucleosidase | S-Adenosyl-L-homocysteine + H2O → Adenine + S-Ribosyl-L-homocysteine | cytosol | 3.2.2.9 | WP_004268494.1 | -
S-ribosylhomocysteine cleavage enzyme | S-Ribosyl-L-homocysteine → 4,5-dihydroxy-2,3-pentanedione + L-Homocysteine | cytosol | 4.4.1.21 | WP_004218832.1 | -
4,5-dihydroxy-2,3-pentanedione cyclization (spontaneous) | 4,5-dihydroxy-2,3-pentanedione → H2O + 4-hydroxy-5-methyl-3(2H)-furanone | cytosol | - | none (spontaneous) | -
Methionine synthase | 5-Methyltetrahydrofolate + L-Homocysteine → H+ + L-Methionine + 5,6,7,8-Tetrahydrofolate | cytosol | 2.1.1.13 | WP_004217882.1 | -
Methionine adenosyltransferase | ATP + H2O + L-Methionine → S-Adenosyl-L-methionine + Phosphate + Diphosphate | cytosol | 2.5.1.6 | WP_004218890.1 | -
Methionine g lyase | H2O + L-Methionine → 2-Oxobutanoate + Ammonium + Methanethiol | cytosol | 4.4.1.11 | WP_004268679.1 | -
Methionine oxidation (spontaneous) | Hydrogen peroxide + L-Methionine → H2O + L-Methionine Sulfoxide | cytosol | - | none (spontaneous) | -
L-methionine-S-oxide reductase | L-Methionine Sulfoxide + Reduced thioredoxin → H2O + L-Methionine + Oxidized thioredoxin | cytosol | 1.8.4.14 | WP_004217682.1 | -
Methionine oxidation 2 (spontaneous) | Hydrogen peroxide + L-Methionine → H2O + L-methionine-R-sulfoxide | cytosol | - | none (spontaneous) | -
L-methionine-R-sulfoxide reductase | L-methionine-R-sulfoxide + Reduced thioredoxin → H2O + L-Methionine + Oxidized thioredoxin | cytosol | 1.8.4.14 | WP_004217682.1 | -
METS | 5-Methyltetrahydrofolate + L-Homocysteine → L-Methionine + 5,6,7,8-Tetrahydrofolate | cytosol | 2.1.1.13 | WP_004217882.1 | -
O-succinylhomoserine lyase (L-cysteine) | L-Cysteine + O-Succinyl-L-homoserine → L-Cystathionine + H+ + Succinate | cytosol | 2.5.1.48 | WP_004217656.1 or WP_004268678.1 or (WP_004218806.1 and WP_012619712.1) | -
Homoserine O-succinyltransferase | L-Homoserine + Succinyl-CoA → Coenzyme A + O-Succinyl-L-homoserine | cytosol | 2.3.1.46 | WP_004219169.1 | -
O-succinylhomoserine lyase (H2S) | Hydrogen sulfide + O-Succinyl-L-homoserine → H+ + L-Homocysteine + Succinate | cytosol | 2.5.1.48 | WP_004217656.1 or WP_004268678.1 | -
O succinylhomoserine lyase  elimination   reversible | H2O + O-Succinyl-L-homoserine → 2-Oxobutanoate + H+ + Ammonium + Succinate | cytosol | 4.2.99.9 | WP_004268678.1 or (WP_004218806.1 and WP_012619712.1) | -

Genes: WP_004268494.1, WP_004217656.1, WP_004268678.1, WP_004268679.1, WP_004268811.1, WP_012619712.1, WP_004217642.1, WP_004217802.1, WP_077385089.1, WP_004218807.1, WP_004219169.1, WP_004218890.1, WP_004217882.1, WP_004217682.1, WP_004218832.1, WP_004218806.1